L-threonine degradation I in Escherichia coli O157:H7 str. Sakai
Subsystem of Escherichia_coli_O157:H7_str._Sakai_Metacyc (JunGeng/Microbiota-D3), a genome-scale metabolic model of Escherichia coli O157:H7 str. Sakai. It holds 3 reactions and 5 genes.

1. 2-iminobutanoate deaminase, EC 3.5.99.10
   2-iminobutanoate + H+ + H2O -> 2-oxobutanoate + ammonium  (system)
   Genes: tdcF [NP_312020.2] or ridA [NP_313247.2]

2. phosphate propionyltransferase;phosphate propanoyltransferase, EC 2.3.1.222
   propanoyl-CoA + phosphate <-> coenzyme A + propanoyl phosphate  (system)
   Genes: pta [NP_311208.1]
   Evidence: PMID 17158662

3. propionate kinase, EC 2.7.2.15
   ATP + propanoate <-> ADP + propanoyl phosphate  (system)
   Genes: ackA [NP_311207.1] or tdcD [NP_312022.2]